Riboflavin metabolism in Staphylococcus warneri SG1
Subsystem of KBase model GCF_000332735.1, a genome-scale metabolic model of Staphylococcus warneri SG1. It holds 9 reactions and 5 genes.
The model file names no subsystems; reactions are grouped by the subsystem or pathway that their identifiers have in BiGG, VMH, KEGG or MetaCyc, so a group may be only a fragment of its pathway.

reaction | equation | compartment | EC | gene rule | PMID
rxn05040_c0: D-ribulose 5-phosphate formate-lyase (L-3,4-dihydroxybutan-2-one 4-phosphate-forming) | D-Ribulose5-phosphate -> Formate + H+ + 3-4-dihydroxy-2-butanone4-phosphate | cytosol | 4.1.99.12 | A284_RS17505 | -
rxn03080_c0: 5-amino-6-(D-ribitylamino)uracil butanedionetransferase | 4--1-D-Ribitylamino-5-aminouracil + 3-4-dihydroxy-2-butanone4-phosphate <-> 2 H2O + Phosphate + H+ + 6-7-Dimethyl-8--1-D-ribityllumazine | cytosol | 2.5.1.78 | A284_RS17510 | -
rxn00048_c0: 6,7-Dimethyl-8-(1-D-ribityl)lumazine:6,7-dimethyl-8-(1-D-ribityl)lumazine 2,3-butanediyltransferase | H+ + 2 6-7-Dimethyl-8--1-D-ribityllumazine -> Riboflavin + 4--1-D-Ribitylamino-5-aminouracil | cytosol | 2.5.1.9 | A284_RS17500 | -
rxn00392_c0: ATP:riboflavin 5'-phosphotransferase | ATP + Riboflavin <-> ADP + FMN + H+ | cytosol | 2.7.1.26 | A284_RS19790 | -
rxn00122_c0: ATP:FMN adenylyltransferase | ATP + FMN -> PPi + FAD | cytosol | 2.7.7.2 | A284_RS19790 | -
rxn00300_c0: GTP 7,8-8,9-dihydrolase (diphosphate-forming) | 3 H2O + GTP -> PPi + Formate + 3 H+ + 2,5-Diamino-6-(5'-phosphoribosylamino)-4-pyrimidineone | cytosol | 3.5.4.25 | A284_RS17505 | -
rxn02475_c0: 2,5-Diamino-6-hydroxy-4-(5-phosphoribosylamino)-pyrimidine 2-aminohydrolase | H2O + H+ + 2,5-Diamino-6-(5'-phosphoribosylamino)-4-pyrimidineone -> NH3 + 5-Amino-6--5-phosphoribosylaminouracil | cytosol | 3.5.4.26 | A284_RS17495 | -
rxn02474_c0: 5-amino-6-(5-phosphoribitylamino)uracil:NADP+ 1'-oxidoreductase | NADP + 5-Amino-6--5-phosphoribitylaminouracil <-> NADPH + H+ + 5-Amino-6--5-phosphoribosylaminouracil | cytosol | 1.1.1.193 | A284_RS17495 | -
rxn05039_c0: pyrimidine phosphatase | H2O + 5-Amino-6--5-phosphoribitylaminouracil -> Phosphate + 4--1-D-Ribitylamino-5-aminouracil | cytosol | 3.1.3.-, 3.1.3.104 | - | -